Lactobacillus casei strain LC5 (Tjmoutinho/Lactobacillus): Glycerophospholipid metabolism
Organism: Lacticaseibacillus casei
10 reactions and 9 genes.
The model file names no subsystems; reactions are grouped by the subsystem or pathway that their identifiers have in BiGG, VMH, KEGG or MetaCyc, so a group may be only a fragment of its pathway.

reaction | equation | compartment | EC | gene rule | PMID
rxn00758_c: sn-Glycero-3-phosphocholine glycerophosphohydrolase | H2O + Glycerophosphocholine → H+ + Glycerol-3-phosphate + Choline | cytosol | 3.1.4.2, 3.1.4.46 | 1582__SBML_DOTcSBML_DOT__peg_._1754 or 1582__SBML_DOTcSBML_DOT__peg_._2896 or 1582__SBML_DOTcSBML_DOT__peg_._753 | -
rxn00612_c: sn-Glycerol-3-phosphate:NADP+ 2-oxidoreductase | NADP + Glycerol-3-phosphate ⇌ NADPH + H+ + Glycerone-phosphate | cytosol | 1.1.1.94 | 1582__SBML_DOTcSBML_DOT__peg_._924 or 1582__SBML_DOTcSBML_DOT__peg_._924 | -
rxn00611_c: sn-Glycerol-3-phosphate:NAD+ 2-oxidoreductase | NAD + Glycerol-3-phosphate ⇌ NADH + H+ + Glycerone-phosphate | cytosol | 1.1.1.8, 1.1.1.94 | 1582__SBML_DOTcSBML_DOT__peg_._924 or 1582__SBML_DOTcSBML_DOT__peg_._924 | -
rxn05919_c: Acyl-CoA:glycerone-phosphate O-acyltransferase | Glycerone-phosphate + Acyl-CoA ⇌ CoA + Acylglycerone phosphate | cytosol | 2.3.1.42 | 1582__SBML_DOTcSBML_DOT__peg_._517 | -
rxn00616_c: sn-Glycerol-3-phosphate:(acceptor) 2-oxidoreductase | FAD + H+ + Glycerol-3-phosphate ⇌ Glycerone-phosphate + FADH2 | cytosol | 1.1.5.3, 1.1.99.5 | 1582__SBML_DOTcSBML_DOT__peg_._591 | -
rxn01073_c: sn-Glycero-3-phosphoethanolamine glycerophosphohydrolase | H2O + Glycerophosphoethanolamine ⇌ H+ + Glycerol-3-phosphate + Aminoethanol | cytosol | 3.1.4.2, 3.1.4.46 | 1582__SBML_DOTcSBML_DOT__peg_._1754 or 1582__SBML_DOTcSBML_DOT__peg_._2896 or 1582__SBML_DOTcSBML_DOT__peg_._753 | -
rxn00621_c: CTP:sn-glycerol-3-phosphate cytidylyltransferase | CTP + Glycerol-3-phosphate → PPi + CDPglycerol | cytosol | 2.7.7.39 | - | -
rxn00539_c: ethanolamine ammonia-lyase (acetaldehyde-forming) | Aminoethanol ⇌ NH3 + Acetaldehyde | cytosol | 4.3.1.7 | 1582__SBML_DOTcSBML_DOT__peg_._1101 | -
rxn00751_c: ATP:choline phosphotransferase | ATP + Choline ⇌ ADP + H+ + Phosphocholine | cytosol | 2.7.1.32 | 1582__SBML_DOTcSBML_DOT__peg_._1510 | -
rxn01479_c: CTP:ethanolamine-phosphate cytidylyltransferase | CTP + Phosphoethanolamine ⇌ PPi + CDPethanolamine | cytosol | 2.7.7.14 | 1582__SBML_DOTcSBML_DOT__peg_._1695 | -

Genes: 1582__SBML_DOTcSBML_DOT__peg_._1101, 1582__SBML_DOTcSBML_DOT__peg_._924, 1582__SBML_DOTcSBML_DOT__peg_._1754, 1582__SBML_DOTcSBML_DOT__peg_._2896, 1582__SBML_DOTcSBML_DOT__peg_._753, 1582__SBML_DOTcSBML_DOT__peg_._1695, 1582__SBML_DOTcSBML_DOT__peg_._1510, 1582__SBML_DOTcSBML_DOT__peg_._517, 1582__SBML_DOTcSBML_DOT__peg_._591